# Tryptophan metabolism - Staphylococcus aureus subsp. aureus ST228/18341 (MRSA)
KEGG pathway saux00380
Organism: Staphylococcus aureus subsp. aureus ST228/18341 (MRSA) (Prokaryotes > Bacteria > Bacilli > Staphylococcus)
Derived from the reference map by orthology, which does not show that the pathway is active here.
Class: Metabolism > Amino acid metabolism

[Reactions]
- 3-Hydroxyanthranilate => Cinnavalininate. 2 3-Hydroxyanthranilate + 4 Oxygen <=> Cinnavalininate + 2 Superoxide + 2 Hydrogen peroxide + 2 H+ (R02670, EC 1.11.1.6). Catalysed by catalase: katA (SAI6T6_1009570).
- Indole-3-acetaldehyde => Indole-3-acetate. Indole-3-acetaldehyde + NAD+ + H2O <=> Indole-3-acetate + NADH + H+ (R02678, EC 1.2.1.3). Catalysed by aldehyde dehydrogenase (NAD+): SAI6T6_1001200, SAI6T6_1015590.
- 2-Oxoadipate => Glutaryl-CoA. 2-Oxoadipate + CoA + NAD+ <=> Glutaryl-CoA + CO2 + NADH + H+ (R01933, EC 1.2.1.-). Catalysed by dihydrolipoyl dehydrogenase: pdhD (SAI6T6_1007770), SAI6T6_1011020; 2-oxoglutarate dehydrogenase E2 component (dihydrolipoamide succinyltransferase): odhB (SAI6T6_1010180).
- Glutaryl-CoA => Crotonoyl-CoA. Glutaryl-CoA + Electron-transferring flavoprotein <=> Crotonoyl-CoA + Reduced electron-transferring flavoprotein + CO2 (R02488, EC 1.3.8.6). Catalysed by glutaryl-CoA dehydrogenase: SAI6T6_1001780.
- Acetoacetyl-CoA => Acetyl-CoA. 2 Acetyl-CoA <=> CoA + Acetoacetyl-CoA (R00238, EC 2.3.1.9). Catalysed by acetyl-CoA C-acetyltransferase: SAI6T6_1002720, SAI6T6_1004430.
- 5-Hydroxyindoleacetaldehyde => 5-Hydroxyindoleacetate. 5-Hydroxyindoleacetaldehyde + NAD+ + H2O <=> 5-Hydroxyindoleacetate + H+ + NADH (R04903, EC 1.2.1.3). Catalysed by aldehyde dehydrogenase (NAD+): SAI6T6_1001200, SAI6T6_1015590.
